allOutput (diCenzo-GC/S_meliloti_pSymA_swapping): Transport (part 2 of 3)
Organism: an organism or community that the file does not name
226 reactions and 434 genes.
The model file names no subsystems; reactions are grouped by the subsystem or pathway that their identifiers have in BiGG, VMH, KEGG or MetaCyc, so a group may be only a fragment of its pathway.

- H2O [cytosol] + ATP [cytosol] + D-Glucose [extracellular space] → H+ [cytosol] + Phosphate [cytosol] + D-Glucose [cytosol] + ADP [cytosol]. D-Glucose-ABC transport (EC 7.5.2.-), encoded by (Annotation_Ak83.CDS.9493 and Annotation_Ak83.CDS.9492 and Annotation_Ak83.CDS.9491 and Annotation_Ak83.CDS.9490) or (Annotation_Ak83.CDS.13925 and Annotation_Ak83.CDS.13924 and Annotation_Ak83.CDS.13923 and Annotation_Ak83.CDS.13922) or (Annotation_Ak83.CDS.9424 and Annotation_Ak83.CDS.9423 and Annotation_Ak83.CDS.9422 and Annotation_Ak83.CDS.9420).
- H2O [cytosol] + ATP [cytosol] + Sulfate [extracellular space] → H+ [cytosol] + Phosphate [cytosol] + ADP [cytosol] + Sulfate [cytosol]. Sulfate-ABC transport (EC 3.6.3.25), encoded by Annotation_Ak83.CDS.10469 and (Annotation_Ak83.CDS.10471 or Annotation_Ak83.CDS.7767) and (Annotation_Ak83.CDS.7768 or Annotation_Ak83.CDS.10468) and Annotation_Ak83.CDS.10470.
- H+ [extracellular space] + Sulfate [extracellular space] ⇌ H+ [cytosol] + Sulfate [cytosol]. sulfate transport in via proton symport (EC 2.A.53.-.-), encoded by (Annotation_Ak83.CDS.12520 or Annotation_Ak83.CDS.9579) or (Annotation_Ak83.CDS.9120).
- H2O [cytosol] + ATP [cytosol] + Glycerol-3-phosphate [extracellular space] → H+ [cytosol] + Phosphate [cytosol] + ADP [cytosol] + Glycerol-3-phosphate [cytosol]. sn-Glycerol ABC transport (EC 3.6.3.20, 7.6.2.j), encoded by (Annotation_Ak83.CDS.13880 or Annotation_Ak83.CDS.9242) or (Annotation_Ak83.CDS.13879 or Annotation_Ak83.CDS.9243 or Annotation_Ak83.CDS.13882) or Annotation_Ak83.CDS.9244 or (Annotation_Ak83.CDS.9241 or Annotation_Ak83.CDS.13878 or Annotation_Ak83.CDS.13877).
- H2O [cytosol] + ATP [cytosol] + Putrescine [extracellular space] → Putrescine [cytosol] + H+ [cytosol] + Phosphate [cytosol] + ADP [cytosol]. Putrescine-ABC transport (EC 3.6.3.31), encoded by (Annotation_Ak83.CDS.11234 or Annotation_Ak83.CDS.14100) and (Annotation_Ak83.CDS.9279 or Annotation_Ak83.CDS.13032 or Annotation_Ak83.CDS.9296 or Annotation_Ak83.CDS.9373 or Annotation_Ak83.CDS.13054 or Annotation_Ak83.CDS.8740) and (Annotation_Ak83.CDS.9277 or Annotation_Ak83.CDS.11235) and (Annotation_Ak83.CDS.10405 or Annotation_Ak83.CDS.13035 or Annotation_Ak83.CDS.13056 or Annotation_Ak83.CDS.8738 or Annotation_Ak83.CDS.9372) and (Annotation_Ak83.CDS.13034 or Annotation_Ak83.CDS.8739 or Annotation_Ak83.CDS.9371 or Annotation_Ak83.CDS.13055 or Annotation_Ak83.CDS.10406) and (Annotation_Ak83.CDS.13053 or Annotation_Ak83.CDS.8741 or Annotation_Ak83.CDS.13033 or Annotation_Ak83.CDS.10407 or Annotation_Ak83.CDS.9370) and (Annotation_Ak83.CDS.11236 or Annotation_Ak83.CDS.9278).
- H2O [cytosol] + ATP [cytosol] + L-Histidine [extracellular space] → H+ [cytosol] + Phosphate [cytosol] + ADP [cytosol] + L-Histidine [cytosol]. L-Histidine-ABC transport (EC 3.6.3.21), encoded by Annotation_Ak83.CDS.11024 or (Annotation_Ak83.CDS.13563 and Annotation_Ak83.CDS.13564 and Annotation_Ak83.CDS.13565).
- H2O [cytosol] + ATP [cytosol] + L-Proline [extracellular space] → H+ [cytosol] + Phosphate [cytosol] + ADP [cytosol] + L-Proline [cytosol]. L-Proline-ABC transport (EC 3.6.3.22), encoded by (Annotation_Ak83.CDS.12749 or Annotation_Ak83.CDS.8571 or Annotation_Ak83.CDS.10371) or (Annotation_Ak83.CDS.8720 or Annotation_Ak83.CDS.12748 or Annotation_Ak83.CDS.10179 or Annotation_Ak83.CDS.9249).
- H2O [cytosol] + ATP [cytosol] + Xylose [extracellular space] → H+ [cytosol] + Phosphate [cytosol] + ADP [cytosol] + Xylose [cytosol]. D-Xylose-ABC transport, encoded by (Annotation_Ak83.CDS.9999 and Annotation_Ak83.CDS.9998 and Annotation_Ak83.CDS.9997) or unknown gene.
- H2O [cytosol] + ATP [cytosol] + L-Valine [extracellular space] → H+ [cytosol] + Phosphate [cytosol] + ADP [cytosol] + L-Valine [cytosol]. L-Valine-ABC transport (EC 3.6.3.22), encoded by Annotation_Ak83.CDS.11448 or (Annotation_Ak83.CDS.9743 or Annotation_Ak83.CDS.13338 or Annotation_Ak83.CDS.13839) or (Annotation_Ak83.CDS.13442 or Annotation_Ak83.CDS.9745 or Annotation_Ak83.CDS.13336 or Annotation_Ak83.CDS.13837) or (Annotation_Ak83.CDS.9742 or Annotation_Ak83.CDS.13443 or Annotation_Ak83.CDS.11780 or Annotation_Ak83.CDS.13339) or (Annotation_Ak83.CDS.13337 or Annotation_Ak83.CDS.6847 or Annotation_Ak83.CDS.13441).
- H2O [cytosol] + ATP [cytosol] + Maltose [extracellular space] → H+ [cytosol] + Phosphate [cytosol] + Maltose [cytosol] + ADP [cytosol]. Maltose-ABC transport (EC 3.6.3.18, 3.6.3.19, 3.A.1.1.-), encoded by (Annotation_Ak83.CDS.11205 and Annotation_Ak83.CDS.11206 and Annotation_Ak83.CDS.11207) or ((Annotation_Ak83.CDS.8329)).
- H2O [cytosol] + ATP [cytosol] + Taurine [extracellular space] → H+ [cytosol] + Phosphate [cytosol] + ADP [cytosol] + Taurine [cytosol]. Taurine-ABC transport (EC 3.6.3.36, 3.A.1.17.-), encoded by Annotation_Ak83.CDS.10223 or (Annotation_Ak83.CDS.10222 or Annotation_Ak83.CDS.9464) or Annotation_Ak83.CDS.10224 or (Annotation_Ak83.CDS.9740 and Annotation_Ak83.CDS.9739 and Annotation_Ak83.CDS.9738).
- H2O [cytosol] + ATP [cytosol] + Spermidine [extracellular space] → Spermidine [cytosol] + H+ [cytosol] + Phosphate [cytosol] + ADP [cytosol]. Spermidine-ABC transport (EC 3.6.3.31), encoded by (Annotation_Ak83.CDS.11234 or Annotation_Ak83.CDS.14100) and (Annotation_Ak83.CDS.9279 or Annotation_Ak83.CDS.13032 or Annotation_Ak83.CDS.9296 or Annotation_Ak83.CDS.9373 or Annotation_Ak83.CDS.13054 or Annotation_Ak83.CDS.8740) and (Annotation_Ak83.CDS.9277 or Annotation_Ak83.CDS.11235) and (Annotation_Ak83.CDS.10405 or Annotation_Ak83.CDS.13035 or Annotation_Ak83.CDS.13056 or Annotation_Ak83.CDS.8738 or Annotation_Ak83.CDS.9372) and (Annotation_Ak83.CDS.13034 or Annotation_Ak83.CDS.8739 or Annotation_Ak83.CDS.9371 or Annotation_Ak83.CDS.13055 or Annotation_Ak83.CDS.10406) and (Annotation_Ak83.CDS.13053 or Annotation_Ak83.CDS.8741 or Annotation_Ak83.CDS.13033 or Annotation_Ak83.CDS.10407 or Annotation_Ak83.CDS.9370) and (Annotation_Ak83.CDS.11236 or Annotation_Ak83.CDS.9278).
- H2O [cytosol] + ATP [cytosol] + H2S2O3 [extracellular space] → H+ [cytosol] + Phosphate [cytosol] + ADP [cytosol] + H2S2O3 [cytosol]. Thiosulfate-ABC transport (EC 3.6.3.25, 7.3.2.d), encoded by (Annotation_Ak83.CDS.7768 or Annotation_Ak83.CDS.10468) or (Annotation_Ak83.CDS.10471 or Annotation_Ak83.CDS.7767).
- H2O [cytosol] + ATP [cytosol] + Thiamin [extracellular space] → H+ [cytosol] + Phosphate [cytosol] + ADP [cytosol] + Thiamin [cytosol]. Thiamin-ABC transport (EC 7.6.2.p), encoded by Annotation_Ak83.CDS.14058 and Annotation_Ak83.CDS.14060 and (Annotation_Ak83.CDS.14059 or Annotation_Ak83.CDS.13008).
- H+ [extracellular space] + Thiamin [extracellular space] ⇌ H+ [cytosol] + Thiamin [cytosol]. Thiamine transport in via proton symport, encoded by Annotation_Ak83.CDS.11309.
- H2O [cytosol] + ATP [cytosol] + L-Isoleucine [extracellular space] → H+ [cytosol] + Phosphate [cytosol] + ADP [cytosol] + L-Isoleucine [cytosol]. L-Isoleucine-ABC transport (EC 3.6.3.22), encoded by Annotation_Ak83.CDS.11448 or (Annotation_Ak83.CDS.9743 or Annotation_Ak83.CDS.13338 or Annotation_Ak83.CDS.13839) or (Annotation_Ak83.CDS.13442 or Annotation_Ak83.CDS.9745 or Annotation_Ak83.CDS.13336 or Annotation_Ak83.CDS.13837) or (Annotation_Ak83.CDS.13337 or Annotation_Ak83.CDS.6847 or Annotation_Ak83.CDS.13441) or (Annotation_Ak83.CDS.9742 or Annotation_Ak83.CDS.13443 or Annotation_Ak83.CDS.11780 or Annotation_Ak83.CDS.13339).
- H2O [cytosol] + ATP [cytosol] + BET [extracellular space] → H+ [cytosol] + Phosphate [cytosol] + ADP [cytosol] + BET [cytosol]. Betaine-ABC transport (EC 3.A.1.12.-), encoded by (Annotation_Ak83.CDS.12749 or Annotation_Ak83.CDS.8571 or Annotation_Ak83.CDS.10371) or (Annotation_Ak83.CDS.8720 or Annotation_Ak83.CDS.12748 or Annotation_Ak83.CDS.10179 or Annotation_Ak83.CDS.9249).
- H2O [cytosol] + ATP [cytosol] + D-Methionine [extracellular space] → H+ [cytosol] + Phosphate [cytosol] + ADP [cytosol] + D-Methionine [cytosol]. D-Methionine-ABC transport (EC 7.4.2.j), encoded by Annotation_Ak83.CDS.13750 and Annotation_Ak83.CDS.13751 and Annotation_Ak83.CDS.13752.
- H2O [cytosol] + ATP [cytosol] + Fe(III)dicitrate [extracellular space] → H+ [cytosol] + Phosphate [cytosol] + ADP [cytosol] + Fe(III)dicitrate [cytosol]. Fe(III)dicitrate-ABC transport (EC 3.6.3.34, 7.2.2.r), encoded by Annotation_Ak83.CDS.9948 and Annotation_Ak83.CDS.9947 and Annotation_Ak83.CDS.9946.
- H2O [cytosol] + ATP [cytosol] + fe3 [extracellular space] → fe3 [cytosol] + H+ [cytosol] + Phosphate [cytosol] + ADP [cytosol]. Fe3+-ABC transport (EC 3.6.3.30, 7.2.2.e), encoded by (Annotation_Ak83.CDS.11248 and Annotation_Ak83.CDS.11239 and unknown genes.
- H+ [extracellular space] + Uracil [extracellular space] ⇌ H+ [cytosol] + Uracil [cytosol]. Uracil ion-coupled transport (EC 2.A.40.-.-), encoded by Annotation_Ak83.CDS.11309.
- H+ [extracellular space] + HYXN [extracellular space] ⇌ H+ [cytosol] + HYXN [cytosol]. Hypoxanthine ion-coupled transport, encoded by Annotation_Ak83.CDS.3108 or Annotation_Ak83.CDS.8712.
- H+ [extracellular space] + XAN [extracellular space] ⇌ H+ [cytosol] + XAN [cytosol]. Xanthine ion-coupled transport (EC 2.A.40.-.-), encoded by Annotation_Ak83.CDS.13884 or Annotation_Ak83.CDS.9365 or Annotation_Ak83.CDS.13883.
- K+ [extracellular space] ⇌ K+ [cytosol]. Potassium uptake (EC 1.A.1.-.-), encoded by Annotation_Ak83.CDS.10427 or Annotation_Ak83.CDS.1162 or Annotation_Ak83.CDS.12790 or Annotation_Ak83.CDS.899 or Annotation_Ak83.CDS.11465.
- H+ [cytosol] + Na+ [extracellular space] ⇌ Na+ [cytosol] + H+ [extracellular space]. Proton sodium antiport, encoded by Annotation_Ak83.CDS.8853.
- H2O [cytosol] + ATP [cytosol] + L-Methionine [extracellular space] → H+ [cytosol] + Phosphate [cytosol] + ADP [cytosol] + L-Methionine [cytosol]. L-Methionine ABC transport (EC 3.6.3.22), encoded by Annotation_Ak83.CDS.13750 and Annotation_Ak83.CDS.13751 and Annotation_Ak83.CDS.13752.
- H2O [cytosol] + ATP [cytosol] + BIOT [extracellular space] → BIOT [cytosol] + H+ [cytosol] + Phosphate [cytosol] + ADP [cytosol]. Biotin ABC transporter, encoded by Annotation_Ak83.CDS.11412.
- H+ [cytosol] + Phosphate [cytosol] → H+ [extracellular space] + Phosphate [extracellular space]. PIt6 (EC 2.A.20.-.-), encoded by Annotation_Ak83.CDS.11296 or Annotation_Ak83.CDS.14324.
- 3 Na+ [extracellular space] + Phosphate [extracellular space] ⇌ 3 Na+ [cytosol] + Phosphate [cytosol]. PIt8 (EC 2.A.58.-.-), encoded by Annotation_Ak83.CDS.9495 or Annotation_Ak83.CDS.12379 or Annotation_Ak83.CDS.10213.
- H2O [cytosol] → H2O [extracellular space]. H2Ot5, encoded by unknown gene.
- NH3 [extracellular space] ⇌ NH3 [cytosol]. Ammonia transport via diffusion, encoded by Annotation_Ak83.CDS.13995.
- CO2 [extracellular space] ⇌ CO2 [cytosol]. CO2 transport via diffusion, encoded by unknown gene.
- O2 [extracellular space] ⇌ O2 [cytosol]. O2 transport via diffusion, encoded by unknown gene.
- H2O [cytosol] + ATP [cytosol] + butanesulfonate [extracellular space] → H+ [cytosol] + Phosphate [cytosol] + ADP [cytosol] + butanesulfonate [cytosol]. butanesulfonate transport via ABC system, encoded by Annotation_Ak83.CDS.9740 and Annotation_Ak83.CDS.9739 and Annotation_Ak83.CDS.9738.
- Ca2+ [cytosol] + H+ [extracellular space] ⇌ H+ [cytosol] + Ca2+ [extracellular space]. calcium transport in/out via proton antiporter (EC 2.A.19.-.-), encoded by Annotation_Ak83.CDS.10992.
- H+ [extracellular space] + K+ [extracellular space] + Cd2+ [cytosol] ⇌ K+ [cytosol] + H+ [cytosol] + Cd2+ [extracellular space]. cadminum transport out via antiport, encoded by Annotation_Ak83.CDS.12781.
- H+ [extracellular space] + Cytosine [extracellular space] ⇌ H+ [cytosol] + Cytosine [cytosol]. cytosine transport in via proton symport, encoded by Annotation_Ak83.CDS.11309.
- H2O [cytosol] + ATP [cytosol] + ala-L-asp-L [extracellular space] → H+ [cytosol] + Phosphate [cytosol] + ADP [cytosol] + ala-L-asp-L [cytosol]. Dipeptide transport via ABC system (ala-asp) (EC 3.6.3.23, 3.A.1.5.-), encoded by ((Annotation_Ak83.CDS.8526 or Annotation_Ak83.CDS.10539 or Annotation_Ak83.CDS.13683 or Annotation_Ak83.CDS.13391 or Annotation_Ak83.CDS.13267 or Annotation_Ak83.CDS.9196 or Annotation_Ak83.CDS.11250 or Annotation_Ak83.CDS.9539 or Annotation_Ak83.CDS.7849 or Annotation_Ak83.CDS.8556) or (Annotation_Ak83.CDS.8019 or Annotation_Ak83.CDS.13455 or Annotation_Ak83.CDS.12731 or Annotation_Ak83.CDS.8520 or Annotation_Ak83.CDS.8662 or Annotation_Ak83.CDS.7775 or Annotation_Ak83.CDS.9660) or (Annotation_Ak83.CDS.7772 or Annotation_Ak83.CDS.10324) or (Annotation_Ak83.CDS.8661 or Annotation_Ak83.CDS.7774 or Annotation_Ak83.CDS.9193 or Annotation_Ak83.CDS.8018 or Annotation_Ak83.CDS.13263 or Annotation_Ak83.CDS.8519) or (Annotation_Ak83.CDS.14295 or Annotation_Ak83.CDS.10322)) or ((Annotation_Ak83.CDS.9016 or Annotation_Ak83.CDS.7713 or Annotation_Ak83.CDS.10762) or (Annotation_Ak83.CDS.7624 or Annotation_Ak83.CDS.10761 or Annotation_Ak83.CDS.7716) or (Annotation_Ak83.CDS.7712 or Annotation_Ak83.CDS.9015 or Annotation_Ak83.CDS.10763)).
- H2O [cytosol] + ATP [cytosol] + gly-glu-L [extracellular space] → H+ [cytosol] + Phosphate [cytosol] + ADP [cytosol] + gly-glu-L [cytosol]. Dipeptide transport via ABC system (gly-glu), encoded by ((Annotation_Ak83.CDS.8526 or Annotation_Ak83.CDS.10539 or Annotation_Ak83.CDS.13683 or Annotation_Ak83.CDS.13391 or Annotation_Ak83.CDS.13267 or Annotation_Ak83.CDS.9196 or Annotation_Ak83.CDS.11250 or Annotation_Ak83.CDS.9539 or Annotation_Ak83.CDS.7849 or Annotation_Ak83.CDS.8556) or (Annotation_Ak83.CDS.8019 or Annotation_Ak83.CDS.13455 or Annotation_Ak83.CDS.12731 or Annotation_Ak83.CDS.8520 or Annotation_Ak83.CDS.8662 or Annotation_Ak83.CDS.7775 or Annotation_Ak83.CDS.9660) or (Annotation_Ak83.CDS.7772 or Annotation_Ak83.CDS.10324) or (Annotation_Ak83.CDS.8661 or Annotation_Ak83.CDS.7774 or Annotation_Ak83.CDS.9193 or Annotation_Ak83.CDS.8018 or Annotation_Ak83.CDS.13263 or Annotation_Ak83.CDS.8519) or (Annotation_Ak83.CDS.14295 or Annotation_Ak83.CDS.10322)) or ((Annotation_Ak83.CDS.9016 or Annotation_Ak83.CDS.7713 or Annotation_Ak83.CDS.10762) or (Annotation_Ak83.CDS.7624 or Annotation_Ak83.CDS.10761 or Annotation_Ak83.CDS.7716) or (Annotation_Ak83.CDS.7712 or Annotation_Ak83.CDS.9015 or Annotation_Ak83.CDS.10763)).
- H2O [cytosol] + ATP [cytosol] + Gly-Met [extracellular space] → H+ [cytosol] + Phosphate [cytosol] + ADP [cytosol] + Gly-Met [cytosol]. Dipeptide transport via ABC system (gly-met) (EC 3.6.3.23, 3.A.1.5.-), encoded by ((Annotation_Ak83.CDS.8526 or Annotation_Ak83.CDS.10539 or Annotation_Ak83.CDS.13683 or Annotation_Ak83.CDS.13391 or Annotation_Ak83.CDS.13267 or Annotation_Ak83.CDS.9196 or Annotation_Ak83.CDS.11250 or Annotation_Ak83.CDS.9539 or Annotation_Ak83.CDS.7849 or Annotation_Ak83.CDS.8556) or (Annotation_Ak83.CDS.8019 or Annotation_Ak83.CDS.13455 or Annotation_Ak83.CDS.12731 or Annotation_Ak83.CDS.8520 or Annotation_Ak83.CDS.8662 or Annotation_Ak83.CDS.7775 or Annotation_Ak83.CDS.9660) or (Annotation_Ak83.CDS.7772 or Annotation_Ak83.CDS.10324) or (Annotation_Ak83.CDS.8661 or Annotation_Ak83.CDS.7774 or Annotation_Ak83.CDS.9193 or Annotation_Ak83.CDS.8018 or Annotation_Ak83.CDS.13263 or Annotation_Ak83.CDS.8519) or (Annotation_Ak83.CDS.14295 or Annotation_Ak83.CDS.10322)) or ((Annotation_Ak83.CDS.9016 or Annotation_Ak83.CDS.7713 or Annotation_Ak83.CDS.10762) or (Annotation_Ak83.CDS.7624 or Annotation_Ak83.CDS.10761 or Annotation_Ak83.CDS.7716) or (Annotation_Ak83.CDS.7712 or Annotation_Ak83.CDS.9015 or Annotation_Ak83.CDS.10763)).
- H2O [cytosol] + ATP [cytosol] + met-L-ala-L [extracellular space] → H+ [cytosol] + Phosphate [cytosol] + ADP [cytosol] + met-L-ala-L [cytosol]. Dipeptide transport via ABC system (met-ala) (EC 3.A.1.5.-), encoded by ((Annotation_Ak83.CDS.8526 or Annotation_Ak83.CDS.10539 or Annotation_Ak83.CDS.13683 or Annotation_Ak83.CDS.13391 or Annotation_Ak83.CDS.13267 or Annotation_Ak83.CDS.9196 or Annotation_Ak83.CDS.11250 or Annotation_Ak83.CDS.9539 or Annotation_Ak83.CDS.7849 or Annotation_Ak83.CDS.8556) or (Annotation_Ak83.CDS.8019 or Annotation_Ak83.CDS.13455 or Annotation_Ak83.CDS.12731 or Annotation_Ak83.CDS.8520 or Annotation_Ak83.CDS.8662 or Annotation_Ak83.CDS.7775 or Annotation_Ak83.CDS.9660) or (Annotation_Ak83.CDS.7772 or Annotation_Ak83.CDS.10324) or (Annotation_Ak83.CDS.8661 or Annotation_Ak83.CDS.7774 or Annotation_Ak83.CDS.9193 or Annotation_Ak83.CDS.8018 or Annotation_Ak83.CDS.13263 or Annotation_Ak83.CDS.8519) or (Annotation_Ak83.CDS.14295 or Annotation_Ak83.CDS.10322)) or ((Annotation_Ak83.CDS.9016 or Annotation_Ak83.CDS.7713 or Annotation_Ak83.CDS.10762) or (Annotation_Ak83.CDS.7624 or Annotation_Ak83.CDS.10761 or Annotation_Ak83.CDS.7716) or (Annotation_Ak83.CDS.7712 or Annotation_Ak83.CDS.9015 or Annotation_Ak83.CDS.10763)).
- H2O [cytosol] + ATP [cytosol] + gly-asp-L [extracellular space] → H+ [cytosol] + Phosphate [cytosol] + ADP [cytosol] + gly-asp-L [cytosol]. Dipeptide transport via ABC system (gly-asp) (EC 3.6.3.23), encoded by ((Annotation_Ak83.CDS.8526 or Annotation_Ak83.CDS.10539 or Annotation_Ak83.CDS.13683 or Annotation_Ak83.CDS.13391 or Annotation_Ak83.CDS.13267 or Annotation_Ak83.CDS.9196 or Annotation_Ak83.CDS.11250 or Annotation_Ak83.CDS.9539 or Annotation_Ak83.CDS.7849 or Annotation_Ak83.CDS.8556) or (Annotation_Ak83.CDS.8019 or Annotation_Ak83.CDS.13455 or Annotation_Ak83.CDS.12731 or Annotation_Ak83.CDS.8520 or Annotation_Ak83.CDS.8662 or Annotation_Ak83.CDS.7775 or Annotation_Ak83.CDS.9660) or (Annotation_Ak83.CDS.7772 or Annotation_Ak83.CDS.10324) or (Annotation_Ak83.CDS.8661 or Annotation_Ak83.CDS.7774 or Annotation_Ak83.CDS.9193 or Annotation_Ak83.CDS.8018 or Annotation_Ak83.CDS.13263 or Annotation_Ak83.CDS.8519) or (Annotation_Ak83.CDS.14295 or Annotation_Ak83.CDS.10322)) or ((Annotation_Ak83.CDS.9016 or Annotation_Ak83.CDS.7713 or Annotation_Ak83.CDS.10762) or (Annotation_Ak83.CDS.7624 or Annotation_Ak83.CDS.10761 or Annotation_Ak83.CDS.7716) or (Annotation_Ak83.CDS.7712 or Annotation_Ak83.CDS.9015 or Annotation_Ak83.CDS.10763)).
- H2O [cytosol] + ATP [cytosol] + gly-pro-L [extracellular space] → H+ [cytosol] + Phosphate [cytosol] + ADP [cytosol] + gly-pro-L [cytosol]. Dipeptide transport via ABC system (gly-pro-L) (EC 3.A.1.5.-), encoded by ((Annotation_Ak83.CDS.8526 or Annotation_Ak83.CDS.10539 or Annotation_Ak83.CDS.13683 or Annotation_Ak83.CDS.13391 or Annotation_Ak83.CDS.13267 or Annotation_Ak83.CDS.9196 or Annotation_Ak83.CDS.11250 or Annotation_Ak83.CDS.9539 or Annotation_Ak83.CDS.7849 or Annotation_Ak83.CDS.8556) or (Annotation_Ak83.CDS.8019 or Annotation_Ak83.CDS.13455 or Annotation_Ak83.CDS.12731 or Annotation_Ak83.CDS.8520 or Annotation_Ak83.CDS.8662 or Annotation_Ak83.CDS.7775 or Annotation_Ak83.CDS.9660) or (Annotation_Ak83.CDS.7772 or Annotation_Ak83.CDS.10324) or (Annotation_Ak83.CDS.8661 or Annotation_Ak83.CDS.7774 or Annotation_Ak83.CDS.9193 or Annotation_Ak83.CDS.8018 or Annotation_Ak83.CDS.13263 or Annotation_Ak83.CDS.8519) or (Annotation_Ak83.CDS.14295 or Annotation_Ak83.CDS.10322)) or ((Annotation_Ak83.CDS.9016 or Annotation_Ak83.CDS.7713 or Annotation_Ak83.CDS.10762) or (Annotation_Ak83.CDS.7624 or Annotation_Ak83.CDS.10761 or Annotation_Ak83.CDS.7716) or (Annotation_Ak83.CDS.7712 or Annotation_Ak83.CDS.9015 or Annotation_Ak83.CDS.10763)).
- H2O [cytosol] + ATP [cytosol] + Cys-Gly [extracellular space] → H+ [cytosol] + Phosphate [cytosol] + ADP [cytosol] + Cys-Gly [cytosol]. Dipeptide transport via ABC system (cgly) (EC 3.6.3.23, 3.A.1.5.-), encoded by ((Annotation_Ak83.CDS.8526 or Annotation_Ak83.CDS.10539 or Annotation_Ak83.CDS.13683 or Annotation_Ak83.CDS.13391 or Annotation_Ak83.CDS.13267 or Annotation_Ak83.CDS.9196 or Annotation_Ak83.CDS.11250 or Annotation_Ak83.CDS.9539 or Annotation_Ak83.CDS.7849 or Annotation_Ak83.CDS.8556) or (Annotation_Ak83.CDS.8019 or Annotation_Ak83.CDS.13455 or Annotation_Ak83.CDS.12731 or Annotation_Ak83.CDS.8520 or Annotation_Ak83.CDS.8662 or Annotation_Ak83.CDS.7775 or Annotation_Ak83.CDS.9660) or (Annotation_Ak83.CDS.7772 or Annotation_Ak83.CDS.10324) or (Annotation_Ak83.CDS.8661 or Annotation_Ak83.CDS.7774 or Annotation_Ak83.CDS.9193 or Annotation_Ak83.CDS.8018 or Annotation_Ak83.CDS.13263 or Annotation_Ak83.CDS.8519) or (Annotation_Ak83.CDS.14295 or Annotation_Ak83.CDS.10322)) or ((Annotation_Ak83.CDS.9016 or Annotation_Ak83.CDS.7713 or Annotation_Ak83.CDS.10762) or (Annotation_Ak83.CDS.7624 or Annotation_Ak83.CDS.10761 or Annotation_Ak83.CDS.7716) or (Annotation_Ak83.CDS.7712 or Annotation_Ak83.CDS.9015 or Annotation_Ak83.CDS.10763)).
- H2O [cytosol] + ATP [cytosol] + Ala-Gln [extracellular space] → H+ [cytosol] + Phosphate [cytosol] + ADP [cytosol] + Ala-Gln [cytosol]. Dipeptide transport via ABC system (ala-gln) (EC 3.6.3.23, 3.A.1.5.-), encoded by ((Annotation_Ak83.CDS.8526 or Annotation_Ak83.CDS.10539 or Annotation_Ak83.CDS.13683 or Annotation_Ak83.CDS.13391 or Annotation_Ak83.CDS.13267 or Annotation_Ak83.CDS.9196 or Annotation_Ak83.CDS.11250 or Annotation_Ak83.CDS.9539 or Annotation_Ak83.CDS.7849 or Annotation_Ak83.CDS.8556) or (Annotation_Ak83.CDS.8019 or Annotation_Ak83.CDS.13455 or Annotation_Ak83.CDS.12731 or Annotation_Ak83.CDS.8520 or Annotation_Ak83.CDS.8662 or Annotation_Ak83.CDS.7775 or Annotation_Ak83.CDS.9660) or (Annotation_Ak83.CDS.7772 or Annotation_Ak83.CDS.10324) or (Annotation_Ak83.CDS.8661 or Annotation_Ak83.CDS.7774 or Annotation_Ak83.CDS.9193 or Annotation_Ak83.CDS.8018 or Annotation_Ak83.CDS.13263 or Annotation_Ak83.CDS.8519) or (Annotation_Ak83.CDS.14295 or Annotation_Ak83.CDS.10322)) or ((Annotation_Ak83.CDS.9016 or Annotation_Ak83.CDS.7713 or Annotation_Ak83.CDS.10762) or (Annotation_Ak83.CDS.7624 or Annotation_Ak83.CDS.10761 or Annotation_Ak83.CDS.7716) or (Annotation_Ak83.CDS.7712 or Annotation_Ak83.CDS.9015 or Annotation_Ak83.CDS.10763)).
- H2O [cytosol] + ATP [cytosol] + ala-L-glu-L [extracellular space] → H+ [cytosol] + Phosphate [cytosol] + ADP [cytosol] + ala-L-glu-L [cytosol]. Dipeptide transport via ABC system (ala-glu) (EC 3.A.1.5.-), encoded by ((Annotation_Ak83.CDS.8526 or Annotation_Ak83.CDS.10539 or Annotation_Ak83.CDS.13683 or Annotation_Ak83.CDS.13391 or Annotation_Ak83.CDS.13267 or Annotation_Ak83.CDS.9196 or Annotation_Ak83.CDS.11250 or Annotation_Ak83.CDS.9539 or Annotation_Ak83.CDS.7849 or Annotation_Ak83.CDS.8556) or (Annotation_Ak83.CDS.8019 or Annotation_Ak83.CDS.13455 or Annotation_Ak83.CDS.12731 or Annotation_Ak83.CDS.8520 or Annotation_Ak83.CDS.8662 or Annotation_Ak83.CDS.7775 or Annotation_Ak83.CDS.9660) or (Annotation_Ak83.CDS.7772 or Annotation_Ak83.CDS.10324) or (Annotation_Ak83.CDS.8661 or Annotation_Ak83.CDS.7774 or Annotation_Ak83.CDS.9193 or Annotation_Ak83.CDS.8018 or Annotation_Ak83.CDS.13263 or Annotation_Ak83.CDS.8519) or (Annotation_Ak83.CDS.14295 or Annotation_Ak83.CDS.10322)) or ((Annotation_Ak83.CDS.9016 or Annotation_Ak83.CDS.7713 or Annotation_Ak83.CDS.10762) or (Annotation_Ak83.CDS.7624 or Annotation_Ak83.CDS.10761 or Annotation_Ak83.CDS.7716) or (Annotation_Ak83.CDS.7712 or Annotation_Ak83.CDS.9015 or Annotation_Ak83.CDS.10763)).
- H2O [cytosol] + ATP [cytosol] + L-alanylglycine [extracellular space] → H+ [cytosol] + Phosphate [cytosol] + ADP [cytosol] + L-alanylglycine [cytosol]. Dipeptide transport via ABC system (ala-gly) (EC 3.6.3.23, 3.A.1.5.-), encoded by ((Annotation_Ak83.CDS.8526 or Annotation_Ak83.CDS.10539 or Annotation_Ak83.CDS.13683 or Annotation_Ak83.CDS.13391 or Annotation_Ak83.CDS.13267 or Annotation_Ak83.CDS.9196 or Annotation_Ak83.CDS.11250 or Annotation_Ak83.CDS.9539 or Annotation_Ak83.CDS.7849 or Annotation_Ak83.CDS.8556) or (Annotation_Ak83.CDS.8019 or Annotation_Ak83.CDS.13455 or Annotation_Ak83.CDS.12731 or Annotation_Ak83.CDS.8520 or Annotation_Ak83.CDS.8662 or Annotation_Ak83.CDS.7775 or Annotation_Ak83.CDS.9660) or (Annotation_Ak83.CDS.7772 or Annotation_Ak83.CDS.10324) or (Annotation_Ak83.CDS.8661 or Annotation_Ak83.CDS.7774 or Annotation_Ak83.CDS.9193 or Annotation_Ak83.CDS.8018 or Annotation_Ak83.CDS.13263 or Annotation_Ak83.CDS.8519) or (Annotation_Ak83.CDS.14295 or Annotation_Ak83.CDS.10322)) or ((Annotation_Ak83.CDS.9016 or Annotation_Ak83.CDS.7713 or Annotation_Ak83.CDS.10762) or (Annotation_Ak83.CDS.7624 or Annotation_Ak83.CDS.10761 or Annotation_Ak83.CDS.7716) or (Annotation_Ak83.CDS.7712 or Annotation_Ak83.CDS.9015 or Annotation_Ak83.CDS.10763)).
- H2O [cytosol] + ATP [cytosol] + Ala-His [extracellular space] → H+ [cytosol] + Phosphate [cytosol] + ADP [cytosol] + Ala-His [cytosol]. Dipeptide transport via ABC system (ala-his) (EC 3.6.3.23, 3.A.1.5.-), encoded by ((Annotation_Ak83.CDS.8526 or Annotation_Ak83.CDS.10539 or Annotation_Ak83.CDS.13683 or Annotation_Ak83.CDS.13391 or Annotation_Ak83.CDS.13267 or Annotation_Ak83.CDS.9196 or Annotation_Ak83.CDS.11250 or Annotation_Ak83.CDS.9539 or Annotation_Ak83.CDS.7849 or Annotation_Ak83.CDS.8556) or (Annotation_Ak83.CDS.8019 or Annotation_Ak83.CDS.13455 or Annotation_Ak83.CDS.12731 or Annotation_Ak83.CDS.8520 or Annotation_Ak83.CDS.8662 or Annotation_Ak83.CDS.7775 or Annotation_Ak83.CDS.9660) or (Annotation_Ak83.CDS.7772 or Annotation_Ak83.CDS.10324) or (Annotation_Ak83.CDS.8661 or Annotation_Ak83.CDS.7774 or Annotation_Ak83.CDS.9193 or Annotation_Ak83.CDS.8018 or Annotation_Ak83.CDS.13263 or Annotation_Ak83.CDS.8519) or (Annotation_Ak83.CDS.14295 or Annotation_Ak83.CDS.10322)) or ((Annotation_Ak83.CDS.9016 or Annotation_Ak83.CDS.7713 or Annotation_Ak83.CDS.10762) or (Annotation_Ak83.CDS.7624 or Annotation_Ak83.CDS.10761 or Annotation_Ak83.CDS.7716) or (Annotation_Ak83.CDS.7712 or Annotation_Ak83.CDS.9015 or Annotation_Ak83.CDS.10763)).
- H2O [cytosol] + ATP [cytosol] + Ala-Leu [extracellular space] → H+ [cytosol] + Phosphate [cytosol] + ADP [cytosol] + Ala-Leu [cytosol]. Dipeptide transport via ABC system (ala-leu) (EC 3.6.3.23, 3.A.1.5.-), encoded by ((Annotation_Ak83.CDS.8526 or Annotation_Ak83.CDS.10539 or Annotation_Ak83.CDS.13683 or Annotation_Ak83.CDS.13391 or Annotation_Ak83.CDS.13267 or Annotation_Ak83.CDS.9196 or Annotation_Ak83.CDS.11250 or Annotation_Ak83.CDS.9539 or Annotation_Ak83.CDS.7849 or Annotation_Ak83.CDS.8556) or (Annotation_Ak83.CDS.8019 or Annotation_Ak83.CDS.13455 or Annotation_Ak83.CDS.12731 or Annotation_Ak83.CDS.8520 or Annotation_Ak83.CDS.8662 or Annotation_Ak83.CDS.7775 or Annotation_Ak83.CDS.9660) or (Annotation_Ak83.CDS.7772 or Annotation_Ak83.CDS.10324) or (Annotation_Ak83.CDS.8661 or Annotation_Ak83.CDS.7774 or Annotation_Ak83.CDS.9193 or Annotation_Ak83.CDS.8018 or Annotation_Ak83.CDS.13263 or Annotation_Ak83.CDS.8519) or (Annotation_Ak83.CDS.14295 or Annotation_Ak83.CDS.10322)) or ((Annotation_Ak83.CDS.9016 or Annotation_Ak83.CDS.7713 or Annotation_Ak83.CDS.10762) or (Annotation_Ak83.CDS.7624 or Annotation_Ak83.CDS.10761 or Annotation_Ak83.CDS.7716) or (Annotation_Ak83.CDS.7712 or Annotation_Ak83.CDS.9015 or Annotation_Ak83.CDS.10763)).
- H2O [cytosol] + ATP [cytosol] + ala-L-Thr-L [extracellular space] → H+ [cytosol] + Phosphate [cytosol] + ADP [cytosol] + ala-L-Thr-L [cytosol]. Dipeptide transport via ABC system (ala-thr) (EC 3.A.1.5.-), encoded by ((Annotation_Ak83.CDS.8526 or Annotation_Ak83.CDS.10539 or Annotation_Ak83.CDS.13683 or Annotation_Ak83.CDS.13391 or Annotation_Ak83.CDS.13267 or Annotation_Ak83.CDS.9196 or Annotation_Ak83.CDS.11250 or Annotation_Ak83.CDS.9539 or Annotation_Ak83.CDS.7849 or Annotation_Ak83.CDS.8556) or (Annotation_Ak83.CDS.8019 or Annotation_Ak83.CDS.13455 or Annotation_Ak83.CDS.12731 or Annotation_Ak83.CDS.8520 or Annotation_Ak83.CDS.8662 or Annotation_Ak83.CDS.7775 or Annotation_Ak83.CDS.9660) or (Annotation_Ak83.CDS.7772 or Annotation_Ak83.CDS.10324) or (Annotation_Ak83.CDS.8661 or Annotation_Ak83.CDS.7774 or Annotation_Ak83.CDS.9193 or Annotation_Ak83.CDS.8018 or Annotation_Ak83.CDS.13263 or Annotation_Ak83.CDS.8519) or (Annotation_Ak83.CDS.14295 or Annotation_Ak83.CDS.10322)) or ((Annotation_Ak83.CDS.9016 or Annotation_Ak83.CDS.7713 or Annotation_Ak83.CDS.10762) or (Annotation_Ak83.CDS.7624 or Annotation_Ak83.CDS.10761 or Annotation_Ak83.CDS.7716) or (Annotation_Ak83.CDS.7712 or Annotation_Ak83.CDS.9015 or Annotation_Ak83.CDS.10763)).